One subsystem of Path2Models BMID000000142501, a genome-scale metabolic model of Chlamydia trachomatis serovar G (strain G/11074): 2 reactions.
The model assigns no subsystems; reactions are grouped by the KEGG pathway of their KEGG reaction, so a group may be only a fragment of its pathway. Arrows are two-way because the pipeline did not curate directions.

reaction | equation | compartment | EC | gene rule | PMID
geranyl-diphosphate diphosphate-lyase [(3S)-linalool-forming] | Geranyl diphosphate + H2O <-> diphosphate(3-) + (S)-linalool | intracellular | 4.2.3.-, 4.2.3.25 | - | -
geranyl-diphosphate diphosphate-lyase [(3R)-linalool-forming] | Geranyl diphosphate + H2O <-> diphosphate(3-) + (R)-linalool | intracellular | 4.2.3.26 | - | -

Subsystem: Monoterpenoid biosynthesis